One subsystem of Path2Models BMID000000141644, a genome-scale metabolic model of Chlamydophila pecorum (strain ATCC VR-628 / E58): 7 reactions and 2 genes.
The model assigns no subsystems; reactions are grouped by the KEGG pathway of their KEGG reaction, so a group may be only a fragment of its pathway. Arrows are two-way because the pipeline did not curate directions.

1. L-Valine:pyruvate aminotransferase, EC 2.6.1.66
   3-methyl-2-oxobutanoate + L-alanine zwitterion <=> L-valine zwitterion + pyruvate  (intracellular)
   Genes: G5S_0113
   KEGG R01215

2. L-Valine:NAD+ oxidoreductase(deaminating), EC 1.4.1.23, 1.4.1.9
   H(+) + NADH(2-) + NH4(+) + 3-methyl-2-oxobutanoate <=> L-valine zwitterion + H2O + NAD(+)  (intracellular)
   Genes: G5S_0113
   KEGG R01434

3. L-leucine:NAD+ oxidoreductase (deaminating), EC 1.4.1.9
   H(+) + NADH(2-) + NH4(+) + 4-methyl-2-oxopentanoate <=> L-leucine zwitterion + H2O + NAD(+)  (intracellular)
   Genes: G5S_0113 or MetaCyc_GHCA_106_MONOMER
   KEGG R01088

4. L-Leucine:2-oxoglutarate aminotransferase, EC 2.6.1.42, 2.6.1.6, 2.6.1.67
   4-methyl-2-oxopentanoate + L-glutamate <=> L-leucine zwitterion + 2-oxoglutarate  (intracellular)
   Genes: G5S_0113
   KEGG R01090

5. L-Valine:2-oxoglutarate aminotransferase, EC 2.6.1.42, 2.6.1.6
   3-methyl-2-oxobutanoate + L-glutamate <=> L-valine zwitterion + 2-oxoglutarate  (intracellular)
   Genes: G5S_0113
   KEGG R01214

6. L-Isoleucine:2-oxoglutarate aminotransferase, EC 2.6.1.42, 2.6.1.67
   2-oxoglutarate + L-isoleucine zwitterion <=> (S)-3-methyl-2-oxovalerate + L-glutamate  (intracellular)
   Genes: G5S_0113
   KEGG R02199

7. L-Isoleucine:NAD+ oxidoreductase(deaminating), EC 1.4.1.9
   H2O + L-isoleucine zwitterion + NAD(+) <=> H(+) + NADH(2-) + NH4(+) + (S)-3-methyl-2-oxovalerate  (intracellular)
   Genes: G5S_0113
   KEGG R02196

Genes: G5S_0113, MetaCyc_GHCA_106_MONOMER

Subsystem: Valine, leucine and isoleucine biosynthesis